AGORA 1.03 Listeria monocytogenes SLCC 7179: Vitamin B2 metabolism
Organism: Listeria monocytogenes SLCC 7179
7 reactions and 12 genes.

- 4 Fe2+ + 4 H+ + O2 -> 4 Fe3+ + 2 H2O in the cytosol. Ferroxidase (EC 1.16.3.1), encoded by 879090.7.peg.927.
- ATP + GTP -> AMP + Guanosine 3-diphosphate 5-triphosphate + H+ in the cytosol. GTP diphosphokinase (EC 2.7.6.5), encoded by 879090.7.peg.1499 or (879090.7.peg.793 or 879090.7.peg.951 or 879090.7.peg.783).
- H2O + NMN -> phosphate + N-Ribosylnicotinamide in the cytosol. 5-Nucleotidase (dTMP) (EC 3.1.3.35, 3.1.3.5, 3.1.3.89), encoded by 879090.7.peg.301 or 879090.7.peg.131.
- ATP + Riboflavin -> ADP + FMN + H+ in the cytosol. Riboflavin Kinase (EC 2.7.1.26), encoded by (879090.7.peg.708 or 879090.7.peg.1303) and (879090.7.peg.708 or 879090.7.peg.1303).
- ATP + FMN + H+ -> FAD + Diphosphate in the cytosol. FMN Adenylyltransferase (EC 2.7.7.2), encoded by (879090.7.peg.708 or 879090.7.peg.1303) and (879090.7.peg.708 or 879090.7.peg.1303).
- FMN + H+ + NADH -> Reduced FMN + NAD+ in the cytosol. FMN reductase (EC 1.5.1.-, 1.5.1.36, 1.5.1.39), encoded by 879090.7.peg.2270.
- FMN + H+ + NADPH -> Reduced FMN + NADP+ in the cytosol. FMN reductase (EC 1.5.1.-, 1.5.1.38, 1.5.1.39), encoded by 879090.7.peg.2270 or (879090.7.peg.2094 or 879090.7.peg.920).